One subsystem of 40518.13 (emmamglass/ProbioticsAndWomensHealth), a genome-scale metabolic model of Ruminococcus bromii: 58 reactions and 68 genes.
The model file names no subsystems; reactions are grouped by the subsystem or pathway that their identifiers have in BiGG, VMH, KEGG or MetaCyc, so a group may be only a fragment of its pathway.
The model names genes by KEGG entries, such as cace:CACET_c13400. These are probably homologs, not this organism's own genes.

reaction | equation | compartment | EC | gene rule | PMID
Sulfate Adenylyltransferase | PPi + APS → ATP + Sulfate | cytosol | 2.7.7.4 | cace:CACET_c13400 or cdq:BOQ54_18705 or aace:A0U92_07850 or ruj:E5Z56_09535 or asz:ASN_3690 or fsu:Fisuc_0146 or pmob:HG718_01310 or ckl:CKL_1795 or brq:CIT40_27720 or maqu:Maq22A_c18930 or oca:OCAR_7391 | -
Adenylylsulfate Kinase | ATP + APS ⇌ 3-phosphoadenylylsulfate + ADP + H+ | cytosol | 2.7.1.25 | cace:CACET_c13400 or cdq:BOQ54_18705 or aace:A0U92_07850 or asz:ASN_3690 or pmob:HG718_01310 or brq:CIT40_27720 or oca:OCAR_7391 | -
Adp-Ribose Pyrophosphatase | ADPribose + H2O → AMP + 2 H+ + ribose-5-phosphate | cytosol | 3.6.1.-, 3.6.1.13, 3.6.1.21 | bhan:CGC63_00715 or ruk:A4V00_08875 | -
3.6.4.9-RXN | H2O + ATP → ADP + Phosphate + H+ | cytosol | 3.6.1.15, 3.6.1.3, 3.6.1.5 | play:DNR44_009970 or saf:SULAZ_1426 or dvl:Dvul_0060 or aaxa:NCTC10138_00241 or bprs:CK3_24830 or cdy:F3K33_24505 or amu:Amuc_0571 or ruj:E5Z56_05815 | -
Adenylate Cyclase, Nucleus | ATP → cAMP + PPi + H+ | cytosol | 4.6.1.1 | arp:NIES39_E02730 or msl:Msil_1887 or suli:C1J05_11140 or ruj:E5Z56_03970 or rhz:RHPLAN_22740 or lfs:HFV01_24045 or ter:Tery_3412 or dar:Daro_1993 or aba:Acid345_2395 | -
Adenosine 3',5'-Phosphate 5'-Nucleotidohydrolase, Nucleus | H2O + cAMP → AMP + H+ | cytosol | 3.1.4.17, 3.1.4.53 | ccoh:SAMEA4530647_0482 | -
Guanylate Cyclase, Nucleus | GTP → cGMP + PPi + H+ | cytosol | 4.6.1.1, 4.6.1.2 | arp:NIES39_E02730 or msl:Msil_1887 or suli:C1J05_11140 or ruj:E5Z56_03970 or rhz:RHPLAN_22740 or lfs:HFV01_24045 or ter:Tery_3412 or dar:Daro_1993 or aba:Acid345_2395 | -
Xmp:Pyrophosphate Phosphoribosyltransferase | PRPP + XAN → XMP + PPi + H+ | cytosol | 2.4.2.22, 2.4.2.8 | ibu:IB211_03362c or chy:CHY_1067 | -
Xanthosine 5'-Phosphate Phosphohydrolase | H2O + XMP → Xanthosine + Phosphate | cytosol | 3.1.3.5 | gpa:GPA_27650 | -
IMP dehydrogenase | H2O + NAD + IMP ⇌ NADH + H+ + XMP | cytosol | 1.1.1.205 | ruj:E5Z56_04825 or ncl:C5F47_08225 | -
Gmp Synthetase | ATP + NH3 + XMP → PPi + AMP + 3 H+ + GMP | cytosol | 6.3.4.1, 6.3.5.2 | rus:RBI_I02016 | -
5'-AMP nucleotidase | H2O + GMP ⇌ Guanosine + Phosphate | cytosol | 3.1.3.5 | gpa:GPA_27650 | -
Guanylate Kinase | ATP + H+ + GMP ⇌ ADP + GDP | cytosol | 2.7.4.8 | ruj:E5Z56_00025 | -
GMP synthase | H2O + ATP + L-Glutamine + XMP → PPi + AMP + L-Glutamate + 3 H+ + GMP | cytosol | 6.3.5.2 | rus:RBI_I02016 | -
Diphosphate 5-Phospho-Alpha-D-Ribosyltransferase | Guanine + PRPP → GMP + PPi + H+ | cytosol | 2.4.2.22, 2.4.2.7, 2.4.2.8 | ibu:IB211_03362c or ccel:CCDG5_0566 or chy:CHY_1067 | -
5'-Nucleotidase | H2O + AMP → Adenosine + Phosphate | cytosol | 3.1.3.5 | gpa:GPA_27650 | -
2'-Deoxyadenosine 5'-monophosphate phosphohydrolase | dAMP + H2O → Deoxyadenosine + Phosphate | cytosol | 3.1.3.5 | gpa:GPA_27650 or ruj:E5Z56_01260 | -
APS:ATP adenylyltransferase | ATP + APS → AppppA + Sulfate + H+ | cytosol | 2.7.7.53 | mmal:CKJ54_13250 | -
P1,P4-Bis(5'-Adenosyl)-Tetraphosphate Adenylohydrolase | H2O + AppppA ⇌ ATP + AMP + H+ | cytosol | 3.6.1.17, 3.6.1.61 | rch:RUM_04020 | -
ADP:ATP adenylyltransferase | ATP + ADP → Phosphate + H+ + AppppA | cytosol | 2.7.7.53 | mmal:CKJ54_13250 | -
2'-Deoxyinosine-5'-triphosphate pyrophosphohydrolase | dITP + H2O → dIMP + PPi + 2 H+ | cytosol | 3.6.1.-, 3.6.1.19 | ruj:E5Z56_11020 or ntr:B0W44_04475 or pbq:C3V37_07720 | -
GTP diphosphohydrolase (diphosphate-forming) | H2O + GTP → PPi + 2 H+ + GMP | cytosol | 3.6.1.19, 3.6.1.8 | ruj:E5Z56_11020 or ntr:B0W44_04475 or amu:Amuc_0571 or pbq:C3V37_07720 | -
Inosine 5'-triphosphate pyrophosphohydrolase | ITP + H2O → PPi + 2 H+ + IMP | cytosol | 3.6.1.-, 3.6.1.19, 3.6.1.8 | ruj:E5Z56_11020 or ntr:B0W44_04475 or amu:Amuc_0571 or pbq:C3V37_07720 | -
ADENYLOSUCCINATE-SYNTHASE-RXN | L-Aspartate + IMP + GTP → Adenylosuccinate + Phosphate + GDP + 2 H+ | cytosol | 6.3.4.4 | ruj:E5Z56_09635 | -
6-N-(1,2-dicarboxyethyl)AMP AMP-lyase | Adenylosuccinate ⇌ AMP + Fumarate | cytosol | 4.3.2.2 | ruj:E5Z56_09630 | -
6-N-(1,2-Dicarboxyethyl)Amp Amp-Lyase | SAICAR ⇌ Fumarate + AICAR | cytosol | 4.3.2.2 | ruj:E5Z56_09630 | -
10-Formyltetrahydrofolate:5'-phosphoribosyl-5-amino-4- | AICAR + 10-Formyltetrahydrofolate ⇌ FAICAR + Tetrahydrofolate | cytosol | 2.1.2.3 | ruj:E5Z56_10080 | -
Phosphoribosylglycinamide Formyltransferase | 10-Formyltetrahydrofolate + GAR ⇌ H+ + Tetrahydrofolate + N-Formyl-GAR | cytosol | 2.1.2.2 | ruj:E5Z56_10070 | -
Phosphoribosylformylglycinamidine Synthase | H2O + ATP + L-Glutamine + N-Formyl-GAR → ADP + Phosphate + L-Glutamate + H+ + 5'-Phosphoribosylformylglycinamidine | cytosol | 6.3.5.3 | ruj:E5Z56_04620 | -
Phosphoribosylformylglycinamidine Cyclo-Ligase | 5'-Phosphoribosylformylglycinamidine + ATP ⇌ AIR + ADP + Phosphate + H+ | cytosol | 6.3.3.1 | bpro:PMF13cell1_05378 or ruk:A4V00_16220 or clt:CM240_2724 or ruj:E5Z56_10065 | -
IMP 1,2-hydrolase (decyclizing) | FAICAR → H2O + IMP | cytosol | 2.1.2.3, 3.5.4.10 | ruj:E5Z56_10080 or ruj:E5Z56_10075 | -
5'-AMP nucleotidase | H2O + IMP ⇌ Inosine + Phosphate | cytosol | 3.1.3.5, 3.1.3.99 | gpa:GPA_27650 | -
Phosphoribosylaminoimidazole-Succinocarboxamide Synthetase | 5'-Phosphoribosyl-4-carboxy-5-aminoimidazole + ATP + L-Aspartate → SAICAR + ADP + Phosphate + 2 H+ | cytosol | 6.3.2.6 | ruj:E5Z56_09620 | -
GTP:pyruvate 2-O-phosphotransferase | GDP + Phosphoenolpyruvate + H+ ⇌ Pyruvate + GTP | cytosol | 2.7.1.40 | ruj:E5Z56_04115 | -
dATP:pyruvate O2-phosphotransferase | dGDP + Phosphoenolpyruvate + H+ ⇌ Pyruvate + dGTP | cytosol | 2.7.1.40 | ruj:E5Z56_04115 | -
dATP:pyruvate 2-O-phosphotransferase | dADP + Phosphoenolpyruvate + H+ ⇌ dATP + Pyruvate | cytosol | 2.7.1.40 | ruj:E5Z56_04115 | -
2'-Deoxyguanosine 5'-triphosphate diphosphohydrolase | dGTP + H2O → PPi + 2 H+ + dGMP | cytosol | 3.6.1.-, 3.6.1.19 | ruj:E5Z56_11020 or ntr:B0W44_04475 or pbq:C3V37_07720 | -
2'-Deoxyguanosine 5'-monophosphate phosphohydrolase | dGMP + H2O → Deoxyguanosine + Phosphate | cytosol | 3.1.3.5 | gpa:GPA_27650 or ruj:E5Z56_01260 | -
dGTP triphosphohydrolase | H2O + dGTP ⇌ Triphosphate + Deoxyguanosine + H+ | cytosol | 3.1.5.1 | lmoz:LM1816_19740 | -
Dgmp Phosphotransferase | ATP + H+ + dGMP ⇌ ADP + dGDP | cytosol | 2.7.4.12, 2.7.4.8 | ruj:E5Z56_00025 | -
2'-Deoxyguanosine 5'-diphosphate:oxidized-thioredoxin | GDP + trdrd ⇌ H2O + dGDP + trdox | cytosol | 1.17.4.1 | bzg:C4H11_08810 | -
2'-Deoxyadenosine 5'-diphosphate:oxidized-thioredoxin | ADP + trdrd ⇌ H2O + dADP + trdox | cytosol | 1.17.4.1 | bzg:C4H11_08810 | -
Atp:Damp Phosphotransferase | ATP + H+ + dAMP ⇌ ADP + dADP | cytosol | 2.7.4.11, 2.7.4.3 | ruj:E5Z56_07035 | -
Glutamine Ribosylpyrophosphate 5-Phosphate Amidotransferase | H2O + L-Glutamine + PRPP → 5-Phosphoribosylamine + PPi + L-Glutamate + H+ | cytosol | 2.4.2.14 | ruj:E5Z56_10060 or coo:CCU_10700 or ruj:E5Z56_09625 | -
Phosphoribosylglycinamide Synthetase | ATP + Glycine + 5-Phosphoribosylamine → ADP + Phosphate + H+ + GAR | cytosol | 6.3.4.13 | ruj:E5Z56_10085 | -
P1,P4-Bis(5'-nucleosyl)-tetraphosphate nucleotidohydrolase | XppppX + H2O → H+ + XMP + XTP | cytosol | 3.6.1.17 | rch:RUM_04020 | -
XTP pyrophosphohydrolase | XTP + H2O → PPi + 2 H+ + XMP | cytosol | 3.6.1.-, 3.6.1.19, 3.6.1.66 | ruj:E5Z56_11020 or ntr:B0W44_04475 or pbq:C3V37_07720 | -
Bis(5'-Nucleosyl)-Tetraphosphatase (Asymmetrical) | GppppG + H2O → GTP + H+ + GMP | cytosol | 3.6.1.17 | rch:RUM_04020 | -
ADENPRIBOSYLTRAN-RXN | Adenine + PRPP → PPi + AMP + H+ | cytosol | 2.4.2.7, 2.4.2.8 | ccel:CCDG5_0566 or chy:CHY_1067 | -
1-(5'-Phosphoribosyl)-5-Amino-4-Imidazolecarboxamide:Pyrophosphate Phosphoribosyltransferase | 5-Amino-4-imidazolecarboxyamide + PRPP → AICAR + PPi + H+ | cytosol | 2.4.2.7 | ccel:CCDG5_0566 | -
Gtp Diphosphokinase | ATP + GTP ⇌ AMP + 2 H+ + Guanosine 5'-triphosphate,3'-diphosphate | cytosol | 2.7.6.5 | ruj:E5Z56_09210 | -
Guanosine-5'-Triphosphate,3'-Diphosphate Pyrophosphatase | Guanosine 5'-triphosphate,3'-diphosphate + H2O → Guanosine 3',5'-bis(diphosphate) + Phosphate + H+ | cytosol | 3.6.1.11, 3.6.1.40 | tav:G4V39_10830 | -
Guanosine-3',5'-bis(diphosphate) 3'-pyrophosphohydrolase | H2O + Guanosine 3',5'-bis(diphosphate) → PPi + GDP | cytosol | 3.1.7.2 | ruj:E5Z56_09210 | -
ATP Pyrophosphatase | H2O + ATP → PPi + AMP + 2 H+ | cytosol | 3.6.1.8 | amu:Amuc_0571 | -
Adenylokinase | ATP + AMP + H+ ⇌ 2 ADP | cytosol | 2.7.4.3 | ruj:E5Z56_07035 | -
5-carboxyamino-1-(5-phospho-D-ribosyl)imidazole carboxymutase | 5'-Phosphoribosyl-4-carboxy-5-aminoimidazole → 5-phosphoribosyl-5-carboxyaminoimidazole + H+ | cytosol | 5.4.99.18 | rus:RBI_II00083 | -
Adenine aminohydrolase | H2O + H+ + Adenine ⇌ HYXN + NH3 | cytosol | 3.5.4.2 | ruj:E5Z56_07545 | -
Hypoxanthine Phosphoribosyltransferase | PRPP + HYXN → PPi + H+ + IMP | cytosol | 2.4.2.8 | chy:CHY_1067 | -

Genes: ruj:E5Z56_10070, cace:CACET_c13400, cdq:BOQ54_18705, aace:A0U92_07850, ruj:E5Z56_09535, asz:ASN_3690, fsu:Fisuc_0146, pmob:HG718_01310, ckl:CKL_1795, brq:CIT40_27720, maqu:Maq22A_c18930, oca:OCAR_7391, bpro:PMF13cell1_05378, ruk:A4V00_16220, clt:CM240_2724, ruj:E5Z56_10065, ruj:E5Z56_09635, bhan:CGC63_00715, ruk:A4V00_08875, play:DNR44_009970, saf:SULAZ_1426, dvl:Dvul_0060, aaxa:NCTC10138_00241, bprs:CK3_24830, cdy:F3K33_24505, amu:Amuc_0571, ruj:E5Z56_05815, arp:NIES39_E02730, msl:Msil_1887, suli:C1J05_11140, ruj:E5Z56_03970, rhz:RHPLAN_22740, lfs:HFV01_24045, ter:Tery_3412, dar:Daro_1993, aba:Acid345_2395, ruj:E5Z56_10080, ruj:E5Z56_10075, ibu:IB211_03362c, chy:CHY_1067, ccel:CCDG5_0566, gpa:GPA_27650, ruj:E5Z56_01260, mmal:CKJ54_13250, ruj:E5Z56_11020, ntr:B0W44_04475, pbq:C3V37_07720, ruj:E5Z56_04825, ncl:C5F47_08225, rus:RBI_I02016, ruj:E5Z56_09620, ruj:E5Z56_04115, tav:G4V39_10830, ruj:E5Z56_04620, ccoh:SAMEA4530647_0482, ruj:E5Z56_10060, coo:CCU_10700, ruj:E5Z56_09625, rch:RUM_04020, ruj:E5Z56_00025, ruj:E5Z56_09210, ruj:E5Z56_09630, lmoz:LM1816_19740, ruj:E5Z56_07035, bzg:C4H11_08810, rus:RBI_II00083, ruj:E5Z56_07545, ruj:E5Z56_10085

Subsystem: Purine metabolism